Arginine and proline metabolism in Bacteroides fragilis CL03T12C07
Subsystem of 997879.7 (emmamglass/PATHGENN), a genome-scale metabolic model of Bacteroides fragilis CL03T12C07. It holds 29 reactions and 27 genes.
The model file names no subsystems; reactions are grouped by the subsystem or pathway that their identifiers have in BiGG, VMH, KEGG or MetaCyc, so a group may be only a fragment of its pathway.
Identifiers like bfr:BF0595 are KEGG genes, often of other species, which seem to stand in for this genome's matching genes.

reaction | equation | compartment | EC | gene rule | PMID
rxn32253_c: L-erythro-4-Hydroxyglutamate:2-oxoglutarate aminotransferase | 2-Oxoglutarate + (2S,4R)-2-amino-4-hydroxypentanedioate ⇌ (2R)-2-hydroxy-4-oxopentanedioate + L-Glutamate | cytosol | 2.6.1.1, 2.6.1.23 | bfr:BF0595 or pfm:Pyrfu_0606 or bfr:BF1588 | -
rxn38123_c: ATP-L-glutamate 5-phosphotransferase | ATP + L-Glutamate ⇌ L-Glutamyl 5-phosphate + ADP | cytosol | 2.7.2.11 | bfr:BF0499 | -
rxn34567_c: Glutamate-5-Semialdehyde Dehydrogenase, Glyoxysome | NADPH + H+ + L-Glutamyl 5-phosphate → L-Glutamate5-semialdehyde + NADP + Phosphate | cytosol | 1.2.1.41 | bfr:BF0498 | -
rxn33820_c: L-Glutamate 5-semialdehyde:NAD+ oxidoreductase | H2O + NAD + L-Glutamate5-semialdehyde ⇌ NADH + L-Glutamate + 2 H+ | cytosol | 1.2.1.88, 1.5.1.12 | bcac:CGC64_03250 | -
rxn30089_c: 2-N-acetyl-L-ornithine:2-oxoglutarate 5-aminotransferase | N-Acetylornithine + 2-Oxoglutarate ⇌ 2-Acetamido-5-oxopentanoate + L-Glutamate | cytosol | 2.6.1.11 | bfs:BF9343_0459 | -
rxn33610_c: Amino-Acid N-Acetyltransferase | Acetyl-CoA + L-Glutamate → N-Acetyl-L-glutamate + CoA + H+ | cytosol | 2.3.1.1 | ade:Adeh_1022 or kuy:FY550_04360 | -
rxn30332_c: ACETYLGLUTKIN-RXN | ATP + N-Acetyl-L-glutamate ⇌ ADP + n-acetylglutamyl-phosphate | cytosol | 2.7.2.8 | bfr:BF0240 | -
rxn30339_c: N-Acetyl-G-Glutamyl-Phosphate Reductase, Irreversible, Mitochondrial | n-acetylglutamyl-phosphate + NADPH + H+ ⇌ NADP + Phosphate + 2-Acetamido-5-oxopentanoate | cytosol | 1.2.1.38 | bfs:BF9343_0460 | -
rxn38142_c: 4-Guanidinobutanamide amidohydrolase | 4-Guanidinobutanamide + H2O → 4-Guanidinobutanoate + NH3 | cytosol | 3.5.1.4 | vei:Veis_0353 or lagg:B0E33_10030 | -
rxn33696_c: N4-Acetylaminobutanal:NAD+ oxidoreductase | N4-Acetylaminobutanal + H2O + NAD ⇌ 4-Acetamidobutanoate + NADH + 2 H+ | cytosol | 1.2.1.3 | sld:T261_0279 | -
rxn33132_c: 4-Aminobutyraldehyde:NAD+ oxidoreductase | 4-Aminobutanal + H2O + NADP ⇌ GABA + NADPH + 2 H+ | cytosol | 1.2.1.3 | sld:T261_0279 | -
rxn30209_c: 1-pyrroline dehydrogenase | H2O + NAD + 4-Aminobutanal ⇌ NADH + 2 H+ + GABA | cytosol | 1.2.1.-, 1.2.1.19, 1.2.1.3 | sld:T261_0279 | -
rxn38909_c: 1-pyrroline-5-carboxylate reductase | L-Proline + NADP ⇌ 1-Pyrroline-5-carboxylate + NADPH + 2 H+ | cytosol | 1.5.1.2 | cbt:CLH_3372 or bfr:BF0530 | -
rxn38910_c: 1-pyrroline-5-carboxylate reductase | NAD + L-Proline ⇌ NADH + 2 H+ + 1-Pyrroline-5-carboxylate | cytosol | 1.5.1.2 | cbt:CLH_3372 or bfr:BF0530 | -
rxn30397_c: HPROa | trans-4-Hydroxy-L-proline + NAD ⇌ 3-Hydroxy-L-1-pyrroline-5-carboxylate + NADH + 2 H+ | cytosol | 1.5.1.2 | cbt:CLH_3372 or bfr:BF0530 | -
rxn30398_c: L-hydroxyproline dehydrogenase (NADP) | NADP + trans-4-Hydroxy-L-proline ⇌ NADPH + 2 H+ + 3-Hydroxy-L-1-pyrroline-5-carboxylate | cytosol | 1.5.1.2 | cbt:CLH_3372 or bfr:BF0530 | -
rxn28377_c: N-acetyl-L-citrulline amidohydrolase | N-Acetyl-L-citrulline + H2O ⇌ Citrulline + Acetate | cytosol | 3.5.1.16 | bfr:BF0372 | -
rxn30596_c: 2-N-acetyl-L-ornithine amidohydrolase | H2O + N-Acetylornithine ⇌ Ornithine + Acetate | cytosol | 3.5.1.14, 3.5.1.16 | bfr:BF0372 | -
rxn00002_c: Urea-1-carboxylate amidohydrolase | Allophanate + H2O + 3 H+ → 2 CO2 + 2 NH3 | cytosol | 3.5.1.54 | ndp:E2C04_14660 | -
rxn35371_c: ARGDC | L-Arginine + H+ ⇌ Agmatine + CO2 | cytosol | 4.1.1.19 | bfr:BF0239 | -
rxn30602_c: AGMATINE-DEIMINASE-RXN | H2O + Agmatine → NH3 + N-Carbamoylputrescine | cytosol | 3.5.3.12 | btho:Btheta7330_02506 | -
rxn00853_c: N-Carbamoylputrescine amidohydrolase | N-Carbamoylputrescine + H2O + 2 H+ → Putrescine + CO2 + NH3 | cytosol | 3.5.1.53 | bfr:BF2381 | -
rxn00855_c: Acetyl-Coa:Putrescine N-Acetyltransferase | Acetyl-CoA + Putrescine → N-Acetylputrescine + CoA + H+ | cytosol | 2.3.1.57 | nac:AQV86_03815 or bfr:BF2055 | -
rxn15949_c: carboxyspermidine carboxy-lyase (spermidine-forming) | (2S)-2-amino-5-[(3-aminopropyl)amino]pentanoate + H+ → Spermidine + CO2 | cytosol | 4.1.1.-, 4.1.1.96 | bfs:BF9343_2473 | -
rxn15950_c: carboxynorspermidine carboxy-lyase (norspermidine-forming) | (2S)-2-amino-4-[(3-aminopropyl)amino]butanoate + H+ → Bis(3-aminopropyl)amine + CO2 | cytosol | 4.1.1.-, 4.1.1.96 | bfs:BF9343_2473 | -
rxn03424_c: L-erythro-4-Hydroxyglutamate:NAD+ oxidoreductase | 4-Hydroxy-L-glutamate + NADH + 2 H+ ⇌ L-4-Hydroxyglutamatesemialdehyde + H2O + NAD | cytosol | 1.5.1.12, 1.5.99.8 | bcac:CGC64_03250 | -
rxn14372_c: carbamoyl-phosphate:N2-succinyl-L-ornithine carbamoyltransferase | N2-Succinyl-L-ornithine + Carbamoylphosphate → N-Succinyl-L-citrulline + Phosphate + H+ | cytosol | 2.1.3.11 | bfb:VU15_01710 | -
rxn01374_c: Creatinine amidohydrolase | Creatinine + H2O ⇌ Creatine | cytosol | 3.5.2.10 | bfg:BF638R_1847 | -
rxn02090_c: Creatinine iminohydrolase | H2O + H+ + Creatinine ⇌ N-Methylhydantoin + NH3 | cytosol | 3.5.4.1, 3.5.4.21 | loki:Lokiarch_40350 | -

Genes: bfr:BF0595, pfm:Pyrfu_0606, bfr:BF1588, vei:Veis_0353, lagg:B0E33_10030, bfr:BF2381, sld:T261_0279, cbt:CLH_3372, bfr:BF0530, bfr:BF0499, bfr:BF0498, bfs:BF9343_0459, bfr:BF0372, ndp:E2C04_14660, ade:Adeh_1022, kuy:FY550_04360, nac:AQV86_03815, bfr:BF2055, bfs:BF9343_0460, bfr:BF0239, bfs:BF9343_2473, bfr:BF0240, btho:Btheta7330_02506, bcac:CGC64_03250, bfb:VU15_01710, bfg:BF638R_1847, loki:Lokiarch_40350